Cardiolipin Biosynthesis CL(18:1(9Z)/22:5(7Z,10Z,13Z,16Z,19Z)/20:4(5Z,8Z,11Z,14Z)/18:4(6Z,9Z,12Z,15Z)) (PW299308)

Organism: Mus musculus
Category: Metabolic
Propagated by homology from PW217892

Reactions among these elements
1. Dihydroxyacetone phosphate + NADH => Glycerol 3-phosphate + NAD; enzyme: Glycerol-3-phosphate dehydrogenase [NAD(+)], cytoplasmic (Gpd1)
2. Oleoyl-CoA + Glycerol 3-phosphate => Coenzyme A + LysoPA(18:1(9Z)/0:0); enzyme: Glycerol-3-phosphate acyltransferase (Gpam), glycerol-3-phosphate acyltransferase
3. LysoPA(18:1(9Z)/0:0) + Clupanodonoyl-CoA => PA(18:1(9Z)/22:5(7Z,10Z,13Z,16Z,19Z)) + Coenzyme A; enzyme: 1-Acyl-sn-glycerol-3-phosphate acyltransferase epsilon (Agpat5)
4. Cytidine triphosphate + PA(18:1(9Z)/22:5(7Z,10Z,13Z,16Z,19Z)) => Pyrophosphate + CDP-DG(18:1(9Z)/22:5(7Z,10Z,13Z,16Z,19Z)); enzyme: Phosphatidate cytidylyltransferase 2 (Cds2)
5. CDP-DG(18:1(9Z)/22:5(7Z,10Z,13Z,16Z,19Z)) + Glycerol 3-phosphate => PGP(18:1(9Z)/22:5(7Z,10Z,13Z,16Z,19Z)) + Cytidine monophosphate; enzyme: CDP-diacylglycerol--glycerol-3-phosphate 3-phosphatidyltransferase, mitochondrial (Pgs1)

Proteins
Glycerol-3-phosphate dehydrogenase [NAD(+)], cytoplasmic (Gpd1, P13707); Glycerol-3-phosphate dehydrogenase [NAD(+)], cytoplasmic (Gpd1, Q5DTS5); 1-Acyl-sn-glycerol-3-phosphate acyltransferase epsilon (Agpat5, Q9D1E8); 1-acyl-sn-glycerol-3-phosphate acyltransferase epsilon (Agpat5, Q8CGN6); Phosphatidate cytidylyltransferase 2 (Cds2, Q99L43); Phosphatidate cytidylyltransferase 2 (Cds2, Q6NSU1); CDP-diacylglycerol--glycerol-3-phosphate 3-phosphatidyltransferase, mitochondrial (Pgs1, Q8BHF7); CDP-diacylglycerol--glycerol-3-phosphate 3-phosphatidyltransferase, mitochondrial (Pgs1, Q8R4R7); Phosphatidylglycerophosphatase and protein-tyrosine phosphatase 1 (Ptpmt1, Q66GT5); Phosphatidylglycerophosphatase and protein-tyrosine phosphatase 1 (Ptpmt1, Q9D622); Glycerol-3-phosphate acyltransferase; Cardiolipin synthase

Genes in the diagram
Gpam, Crls1

Metabolites
CDP-DG(18:1(9Z)/22:5(7Z,10Z,13Z,16Z,19Z)); Clupanodonoyl-CoA; Coenzyme A; Cytidine monophosphate; Cytidine triphosphate; Dihydroxyacetone phosphate; Glycerol 3-phosphate; Hydrogen Ion; LysoPA(18:1(9Z)/0:0); NAD; NADH; Oleoyl-CoA; PA(18:1(9Z)/22:5(7Z,10Z,13Z,16Z,19Z)); PG(16:0/16:0); PGP(18:1(9Z)/22:5(7Z,10Z,13Z,16Z,19Z)); Phosphate; Pyrophosphate; Water

Description
Cardiolipin (CL) is an important component of the inner mitochondrial membrane where it constitutes about 20% of the total lipid composition. It is essential for the optimal function of numerous enzymes that are involved in mitochondrial energy metabolism (Wikipedia). Cardiolipin biosynthesis occurs mainly in the mitochondria, but there also exists an alternative synthesis route for CDP-diacylglycerol that takes place in the endoplasmic reticulum. This second route may supplement this pathway. All membrane-localized enzymes are coloured dark green in the image. First, dihydroxyacetone phosphate (or glycerone phosphate) from glycolysis is used by the cytosolic enzyme glycerol-3-phosphate dehydrogenase [NAD(+)] to synthesize sn-glycerol 3-phosphate. Second, the mitochondrial outer membrane enzyme glycerol-3-phosphate acyltransferase esterifies an acyl-group to the sn-1 position of sn-glycerol 3-phosphate to form 1-acyl-sn-glycerol 3-phosphate (lysophosphatidic acid or LPA). Third, the enzyme 1-acyl-sn-glycerol-3-phosphate acyltransferase converts LPA into phosphatidic acid (PA or 1,2-diacyl-sn-glycerol 3-phosphate) by esterifying an acyl-group to the sn-2 position of the glycerol backbone. PA is then transferred to the inner mitochondrial membrane to continue cardiolipin synthesis. Fourth, magnesium-dependent phosphatidate cytidylyltransferase catalyzes the conversion of PA into CDP-diacylglycerol. Fifth, CDP-diacylglycerol--glycerol-3-phosphate 3-phosphatidyltransferase synthesizes phosphatidylglycerophosphate (PGP). Sixth, phosphatidylglycerophosphatase and protein-tyrosine phosphatase dephosphorylates PGP to form phosphatidylglycerol (PG). Last, cardiolipin synthase catalyzes the synthesis of cardiolipin by transferring a phosphatidyl group from a second CDP-diacylglycerol to PG. It requires a divalent metal cation cofactor.